Path2Models BMID000000140304: Chloroalkane and chloroalkene degradation
Organism: Granulibacter bethesdensis (strain ATCC BAA-1260 / CGDNIH1)
5 reactions and 4 genes.
The model assigns no subsystems; reactions are grouped by the KEGG pathway of their KEGG reaction, so a group may be only a fragment of its pathway. Arrows are two-way because the pipeline did not curate directions.

1. R05237 (MNXR15975_i), EC 1.2.1.3
   H2O + trans-3-Chloroallyl aldehyde ⇌ 2 H(+) + 3-chloroacrylate  (intracellular)
   Genes: GbCGDNIH1_1022
   KEGG R05237

2. R05238 (MNXR59811_i), EC 1.2.1.3
   H2O + cis-3-Chloroallyl aldehyde ⇌ 2 H(+) + cis-3-Chloroacrylic acid  (intracellular)
   Genes: GbCGDNIH1_1022
   KEGG R05238

3. Chloroacetaldehyde:NAD+ oxidoreductase (MNXR16009_i), EC 1.2.1.-, 1.2.1.3
   2 H(+) + NADH(2-) + chloroacetate ⇌ chloroacetaldehyde + H2O + NAD(+)  (intracellular)
   Genes: GbCGDNIH1_1022
   KEGG R05286

4. 2-chloroethanol:cytochrome c oxidoreductase (MNXR61041_i), EC 1.1.2.7
   2 H(+) + 2 a reduced cytochrome cL + chloroacetaldehyde ⇌ 2-chloroethanol + 2 Cytochrome cL  (intracellular)
   Genes: GbCGDNIH1_0344 or GbCGDNIH1_0347 or GbCGDNIH1_1922
   KEGG R09128

5. 2-chloroethanol:cytochrome c oxidoreductase (MNXR59819_i), EC 1.1.2.8
   2 H(+) + chloroacetaldehyde + 2 ferrocytochrome c ⇌ 2 ferricytochrome c + 2-chloroethanol  (intracellular)
   Genes: GbCGDNIH1_1922 or GbCGDNIH1_0344 or GbCGDNIH1_0347
   KEGG R05285